One subsystem of Model Exported from COBRA Toolbox (emilpaulitz/PCM), a genome-scale metabolic model of Arabidopsis thaliana: 39 reactions and 68 genes.

- Adenosine 5-triphosphate + [FA0705] CoA 2:0 [Acetyl coenzyme A] + Bicarbonate -> Adenosine 5-diphosphate + Orthophosphate + H+, proton + [FA0705] CoA 3:1;O2 [Malonyl-Coenzyme A] in the chloroplast. A-CoA carboxylase (EC 6.4.1.2), encoded by (accD [AtCg00500] and CAC3 [At2g38040] and BCCP2 [At5g15530] and (lcl_NC_055996.1_prot_XP_042403887.1_2912 or lcl_NC_055996.1_prot_XP_042403888.1_2913)) or (accD [AtCg00500] and CAC3 [At2g38040] and CAC1 [At5g16390] and (lcl_NC_055996.1_prot_XP_042403887.1_2912 or lcl_NC_055996.1_prot_XP_042403888.1_2913)). Rhea 11308, 11309; KEGG R00742; MetaNetX MNXR190515.
- NADH + H+, proton + [FA0706] 4:1(2E)-acp [But-2-enoyl-(acyl-carrier-protein)] -> NAD+ + [FA0706] 4:0-acp [Butyryl-(acyl-carrier-protein)] in the chloroplast. enoyl-(acyl carrier protein) reductase (EC 1.3.1.9), encoded by LOC121992087 or LOC121996022 or lcl_NC_055988.1_prot_XP_042459603.1_4774 or lcl_NC_055988.1_prot_XP_042459604.1_4775 or lcl_NC_055988.1_prot_XP_042459605.1_4776 or lcl_NC_055989.1_prot_XP_042465080.1_4893 or lcl_NC_055989.1_prot_XP_042465082.1_4894 or lcl_NC_055991.1_prot_XP_042472093.1_1199 or lcl_NC_055992.1_prot_XP_042380123.1_2195 or lcl_NC_055996.1_prot_XP_042400845.1_1004 or lcl_NC_056003.1_prot_XP_042436932.1_1475 or lcl_NC_056005.1_prot_XP_042444029.1_1555. KEGG R04429; MetaNetX MNXR148725.
- H+, proton + Malonyl-acyl-carrier-protein + [FA0706] 4:0-acp [Butyryl-(acyl-carrier-protein)] -> CO2, carbon dioxide + holo-[acyl-carrier-protein] + [FA0706] 6:1;O-acp [3-Oxohexanoyl-(acyl-carrier-protein)] in the chloroplast. ketoacyl-(ACP) synthase I (EC 2.3.1.41), encoded by LOC121988417 or LOC121997302 or LOC122010307 or LOC122032228 or LOC122034667. PMID 21081696. KEGG R04952; MetaNetX MNXR149050.
- [FA0705] CoA 3:1;O2 [Malonyl-Coenzyme A] + holo-[acyl-carrier-protein] <-> CoA + Malonyl-acyl-carrier-protein in the chloroplast. malonyl-CoA:[acyl-carrier-protein] S-malonyltransferase (EC 2.3.1.39, 2.3.1.85, 2.3.1.86, 2.3.1.-), no gene assigned. KEGG R01626; MetaNetX MNXR145555.
- H+, proton + Malonyl-acyl-carrier-protein + [FA0706] 6:0-acp [Hexanoyl-(acyl-carrier-protein)] -> CO2, carbon dioxide + holo-[acyl-carrier-protein] + [FA0706] 8:1;O-acp [3-Oxooctanoyl-(acyl-carrier-protein)] in the chloroplast. ketoacyl-(ACP) synthase I (EC 2.3.1.41), encoded by LOC121988417 or LOC121997302 or LOC122010307 or LOC122032228 or LOC122034667. PMID 21081696. KEGG R04957; MetaNetX MNXR149060.
- H2O, water + [FA0706] 10:0-acp [Decanoyl-(acyl-carrier-protein)] <-> H+, proton + holo-[acyl-carrier-protein] + Decanoic acid in the chloroplast. decanoyl-[acyl-carrier protein] hydrolase (EC 3.1.2.21), encoded by Q39473. KEGG R08158; MetaNetX MNXR150154.
- NADH + H+, proton + [FA0706] 6:1(2E)-acp [trans-Hex-2-enoyl-(acyl-carrier-protein)] -> NAD+ + [FA0706] 6:0-acp [Hexanoyl-(acyl-carrier-protein)] in the chloroplast. enoyl-(acyl carrier protein) reductase (EC 1.3.1.9), encoded by LOC121992087 or LOC121996022 or lcl_NC_055988.1_prot_XP_042459603.1_4774 or lcl_NC_055988.1_prot_XP_042459604.1_4775 or lcl_NC_055988.1_prot_XP_042459605.1_4776 or lcl_NC_055989.1_prot_XP_042465080.1_4893 or lcl_NC_055989.1_prot_XP_042465082.1_4894 or lcl_NC_055991.1_prot_XP_042472093.1_1199 or lcl_NC_055992.1_prot_XP_042380123.1_2195 or lcl_NC_055996.1_prot_XP_042400845.1_1004 or lcl_NC_056003.1_prot_XP_042436932.1_1475 or lcl_NC_056005.1_prot_XP_042444029.1_1555. KEGG R04955; MetaNetX MNXR149054.
- NADH + H+, proton + [FA0706] 8:1(2E)-acp [trans-Oct-2-enoyl-(acyl-carrier-protein)] -> NAD+ + [FA0706] 8:0-acp [Octanoyl-(acyl-carrier-protein)] in the chloroplast. enoyl-(acyl carrier protein) reductase (EC 1.3.1.9), encoded by LOC121992087 or LOC121996022 or lcl_NC_055988.1_prot_XP_042459603.1_4774 or lcl_NC_055988.1_prot_XP_042459604.1_4775 or lcl_NC_055988.1_prot_XP_042459605.1_4776 or lcl_NC_055989.1_prot_XP_042465080.1_4893 or lcl_NC_055989.1_prot_XP_042465082.1_4894 or lcl_NC_055991.1_prot_XP_042472093.1_1199 or lcl_NC_055992.1_prot_XP_042380123.1_2195 or lcl_NC_055996.1_prot_XP_042400845.1_1004 or lcl_NC_056003.1_prot_XP_042436932.1_1475 or lcl_NC_056005.1_prot_XP_042444029.1_1555. KEGG R04958; MetaNetX MNXR149064.
- H+, proton + Malonyl-acyl-carrier-protein + [FA0706] 8:0-acp [Octanoyl-(acyl-carrier-protein)] -> CO2, carbon dioxide + holo-[acyl-carrier-protein] + [FA0706] 10:1;O-acp [3-Oxodecanoyl-(acyl-carrier-protein)] in the chloroplast. ketoacyl-(ACP) synthase I (EC 2.3.1.41), encoded by LOC121988417 or LOC121997302 or LOC122010307 or LOC122032228 or LOC122034667. PMID 21081696. KEGG R04960; MetaNetX MNXR149070.
- H2O, water + [FA0706] 12:0-acp [Lauroyl-(acyl-carrier-protein)] <-> H+, proton + holo-[acyl-carrier-protein] + Dodecanoic acid in the chloroplast. dodecanoyl-[acyl-carrier-protein] hydrolase (EC 3.1.2.21), encoded by FaTA [At3g25110] or AT4G13050 [At4g13050]. KEGG R04014; MetaNetX MNXR148504.
- NADH + H+, proton + [FA0706] 10:1(2E)-acp [10:1(2E)-acp [trans-Dec-2-enoyl-(acyl-carrier-protein)]] -> NAD+ + [FA0706] 10:0-acp [Decanoyl-(acyl-carrier-protein)] in the chloroplast. enoyl-(acyl carrier protein) reductase (EC 1.3.1.9), encoded by LOC121992087 or LOC121996022 or lcl_NC_055988.1_prot_XP_042459603.1_4774 or lcl_NC_055988.1_prot_XP_042459604.1_4775 or lcl_NC_055988.1_prot_XP_042459605.1_4776 or lcl_NC_055989.1_prot_XP_042465080.1_4893 or lcl_NC_055989.1_prot_XP_042465082.1_4894 or lcl_NC_055991.1_prot_XP_042472093.1_1199 or lcl_NC_055992.1_prot_XP_042380123.1_2195 or lcl_NC_055996.1_prot_XP_042400845.1_1004 or lcl_NC_056003.1_prot_XP_042436932.1_1475 or lcl_NC_056005.1_prot_XP_042444029.1_1555. KEGG R04961; MetaNetX MNXR149074.
- H+, proton + Malonyl-acyl-carrier-protein + [FA0706] 10:0-acp [Decanoyl-(acyl-carrier-protein)] -> CO2, carbon dioxide + holo-[acyl-carrier-protein] + [FA0706] 12:1;O-acp [3-Oxododecanoyl-(acyl-carrier-protein)] in the chloroplast. ketoacyl-(ACP) synthase I (EC 2.3.1.41), encoded by LOC121988417 or LOC121997302 or LOC122010307 or LOC122032228 or LOC122034667. PMID 21081696. KEGG R04963; MetaNetX MNXR149078.
- H2O, water + [FA0706] 8:0-acp [Octanoyl-(acyl-carrier-protein)] <-> holo-[acyl-carrier-protein] + Octanoic acid in the chloroplast. octanoyl-[acyl-carrier protein] hydrolase (EC 3.1.2.21), encoded by Q39473. KEGG R08157; MetaNetX MNXR150152.
- NADPH + H+, proton + [FA0706] 12:1;O-acp [3-Oxododecanoyl-(acyl-carrier-protein)] -> NADP+ + [FA0706] 12:0;O-acp [(R)-3-Hydroxydodecanoyl-(acyl-carrier-protein)] in the chloroplast. 3-oxoacyl-(acyl-carrier-protein) reductase (EC 1.1.1.100), encoded by LOC122010406 or LOC122016976 or LOC122041929 or LOC122046451. KEGG R04964; MetaNetX MNXR152658.
- [FA0706] 12:0;O-acp [(R)-3-Hydroxydodecanoyl-(acyl-carrier-protein)] -> H2O, water + [FA0706] 12:1(2E)-acp [trans-Dodec-2-enoyl-(acyl-carrier-protein)] in the chloroplast. 3-hydroxyacyl-(acyl-carrier-protein) dehydratase (EC 4.2.1.59), encoded by LOC121971997 or LOC121977020 or LOC122055655 or lcl_NC_055991.1_prot_XP_042473125.1_582. PMID 19101548. KEGG R04965; MetaNetX MNXR152621.
- H2O, water + [FA0706] 14:0-acp [Tetradecanoyl-(acyl-carrier-protein)] -> holo-[acyl-carrier-protein] + Tetradecanoic acid in the chloroplast. tetradecanoyl-[acyl-carrier protein] hydrolase (EC 3.1.2.14), encoded by FaTA [At3g25110] or AT4G13050 [At4g13050]. KEGG R08159; MetaNetX MNXR150156. Imported from aragem model, gpr from Uniprot
- NADH + H+, proton + [FA0706] 12:1(2E)-acp [trans-Dodec-2-enoyl-(acyl-carrier-protein)] -> NAD+ + [FA0706] 12:0-acp [Lauroyl-(acyl-carrier-protein)] in the chloroplast. enoyl-(acyl carrier protein) reductase (EC 1.3.1.9), encoded by LOC121992087 or LOC121996022 or lcl_NC_055988.1_prot_XP_042459603.1_4774 or lcl_NC_055988.1_prot_XP_042459604.1_4775 or lcl_NC_055988.1_prot_XP_042459605.1_4776 or lcl_NC_055989.1_prot_XP_042465080.1_4893 or lcl_NC_055989.1_prot_XP_042465082.1_4894 or lcl_NC_055991.1_prot_XP_042472093.1_1199 or lcl_NC_055992.1_prot_XP_042380123.1_2195 or lcl_NC_055996.1_prot_XP_042400845.1_1004 or lcl_NC_056003.1_prot_XP_042436932.1_1475 or lcl_NC_056005.1_prot_XP_042444029.1_1555. KEGG R04724; MetaNetX MNXR148942.
- H+, proton + Malonyl-acyl-carrier-protein + [FA0706] 12:0-acp [Lauroyl-(acyl-carrier-protein)] -> CO2, carbon dioxide + holo-[acyl-carrier-protein] + [FA0706] 14:1;O-acp [3-Oxotetradecanoyl-(acyl-carrier-protein)] in the chloroplast. ketoacyl-(ACP) synthase I (EC 2.3.1.41), encoded by LOC121988417 or LOC121997302 or LOC122010307 or LOC122032228 or LOC122034667. PMID 21081696. KEGG R04726; MetaNetX MNXR148950.
- NADPH + H+, proton + [FA0706] 14:1;O-acp [3-Oxotetradecanoyl-(acyl-carrier-protein)] -> NADP+ + [FA0706] 14:0;O-acp [(3R)-3-Hydroxytetradecanoyl-(acyl-carrier-protein)] in the chloroplast. 3-oxoacyl-(acyl-carrier-protein) reductase (EC 1.1.1.100), encoded by LOC122010406 or LOC122016976 or LOC122041929 or LOC122046451. KEGG R04566; MetaNetX MNXR152661.
- [FA0706] 14:0;O-acp [(3R)-3-Hydroxytetradecanoyl-(acyl-carrier-protein)] -> H2O, water + [FA0706] 14:1(2E)-acp [trans-Tetradec-2-enoyl-(acyl-carrier-protein)] in the chloroplast. 3-hydroxyacyl-(acyl-carrier-protein) dehydratase (EC 4.2.1.59), encoded by LOC121971997 or LOC121977020 or LOC122055655 or lcl_NC_055991.1_prot_XP_042473125.1_582. PMID 19101548. KEGG R04568; MetaNetX MNXR152624.
- NADH + H+, proton + [FA0706] 14:1(2E)-acp [trans-Tetradec-2-enoyl-(acyl-carrier-protein)] -> NAD+ + [FA0706] 14:0-acp [Tetradecanoyl-(acyl-carrier-protein)] in the chloroplast. enoyl-(acyl carrier protein) reductase (EC 1.3.1.9), encoded by LOC121992087 or LOC121996022 or lcl_NC_055988.1_prot_XP_042459603.1_4774 or lcl_NC_055988.1_prot_XP_042459604.1_4775 or lcl_NC_055988.1_prot_XP_042459605.1_4776 or lcl_NC_055989.1_prot_XP_042465080.1_4893 or lcl_NC_055989.1_prot_XP_042465082.1_4894 or lcl_NC_055991.1_prot_XP_042472093.1_1199 or lcl_NC_055992.1_prot_XP_042380123.1_2195 or lcl_NC_055996.1_prot_XP_042400845.1_1004 or lcl_NC_056003.1_prot_XP_042436932.1_1475 or lcl_NC_056005.1_prot_XP_042444029.1_1555. KEGG R04966; MetaNetX MNXR149082.
- H+, proton + Malonyl-acyl-carrier-protein + [FA0706] 14:0-acp [Tetradecanoyl-(acyl-carrier-protein)] -> CO2, carbon dioxide + holo-[acyl-carrier-protein] + [FA0706] 16:1;O-acp [3-Oxohexadecanoyl-(acyl-carrier-protein)] in the chloroplast. ketoacyl-(ACP) synthase I (EC 2.3.1.41), encoded by LOC121988417 or LOC121997302 or LOC122010307 or LOC122032228 or LOC122034667. PMID 21081696. KEGG R04968; MetaNetX MNXR149088.
- NADPH + H+, proton + [FA0706] 16:1;O-acp [3-Oxohexadecanoyl-(acyl-carrier-protein)] -> NADP+ + [FA0706] 16:0;O-acp [(3R)-3-Hydroxypalmitoyl-(acyl-carrier-protein)] in the chloroplast. 3-oxoacyl-(acyl-carrier-protein) reductase (EC 1.1.1.100), encoded by LOC122010406 or LOC122016976 or LOC122041929 or LOC122046451. KEGG R04543; MetaNetX MNXR152665.
- [FA0706] 16:0;O-acp [(3R)-3-Hydroxypalmitoyl-(acyl-carrier-protein)] -> H2O, water + [FA0706] 16:1(2E)-acp [trans-Hexadec-2-enoyl-(acyl-carrier-protein)] in the chloroplast. 3-hydroxyacyl-(acyl-carrier-protein) dehydratase (EC 4.2.1.59), encoded by LOC121971997 or LOC121977020 or LOC122055655 or lcl_NC_055991.1_prot_XP_042473125.1_582. PMID 19101548. KEGG R04544; MetaNetX MNXR152628.
- NADH + H+, proton + [FA0706] 16:1(2E)-acp [trans-Hexadec-2-enoyl-(acyl-carrier-protein)] -> NAD+ + [FA0706] 16:0-acp [Hexadecanoyl-[acyl-carrier-protein]] in the chloroplast. enoyl-(acyl carrier protein) reductase (EC 1.3.1.9), encoded by LOC121992087 or LOC121996022 or lcl_NC_055988.1_prot_XP_042459603.1_4774 or lcl_NC_055988.1_prot_XP_042459604.1_4775 or lcl_NC_055988.1_prot_XP_042459605.1_4776 or lcl_NC_055989.1_prot_XP_042465080.1_4893 or lcl_NC_055989.1_prot_XP_042465082.1_4894 or lcl_NC_055991.1_prot_XP_042472093.1_1199 or lcl_NC_055992.1_prot_XP_042380123.1_2195 or lcl_NC_055996.1_prot_XP_042400845.1_1004 or lcl_NC_056003.1_prot_XP_042436932.1_1475 or lcl_NC_056005.1_prot_XP_042444029.1_1555. KEGG R04969; MetaNetX MNXR149092.
- H+, proton + Malonyl-acyl-carrier-protein + [FA0706] 16:0-acp [Hexadecanoyl-[acyl-carrier-protein]] -> CO2, carbon dioxide + holo-[acyl-carrier-protein] + [FA0706] 18:1;O-acp [3-Oxostearoyl-(acyl-carrier-protein)] in the chloroplast. ketoacyl-(ACP) synthase II (EC 2.3.1.179), encoded by LOC121988417 or LOC121997302 or LOC122010307 or LOC122016630 or LOC122018560 or LOC122020023 or LOC122023646 or LOC122025729 or LOC122032228 or LOC122034667. KEGG R07762; MetaNetX MNXR150058.
- NADPH + H+, proton + [FA0706] 18:1;O-acp [3-Oxostearoyl-(acyl-carrier-protein)] -> NADP+ + [FA0706] 18:0;O-acp [(R)-3-Hydroxyoctadecanoyl-(acyl-carrier-protein)] in the chloroplast. 3-oxoacyl-(acyl-carrier-protein) reductase (EC 1.1.1.100), encoded by LOC122010406 or LOC122016976 or LOC122041929 or LOC122046451. KEGG R07763; MetaNetX MNXR111352.
- [FA0706] 18:0;O-acp [(R)-3-Hydroxyoctadecanoyl-(acyl-carrier-protein)] -> H2O, water + [FA0706] 18:1(2E)-acp [trans-Octadec-2-enoyl-(acyl-carrier-protein)] in the chloroplast. 3-hydroxyacyl-(acyl-carrier-protein) dehydratase (EC 4.2.1.59), encoded by LOC121971997 or LOC121977020 or LOC122055655 or lcl_NC_055991.1_prot_XP_042473125.1_582. PMID 19101548. KEGG R10208; MetaNetX MNXR150777.
- NADH + H+, proton + [FA0706] 18:1(2E)-acp [trans-Octadec-2-enoyl-(acyl-carrier-protein)] -> NAD+ + [FA0706] 18:0-acp [Stearoyl-(acyl-carrier-protein)] in the chloroplast. enoyl-(acyl carrier protein) reductase (EC 1.3.1.9), encoded by LOC121992087 or LOC121996022 or lcl_NC_055988.1_prot_XP_042459603.1_4774 or lcl_NC_055988.1_prot_XP_042459604.1_4775 or lcl_NC_055988.1_prot_XP_042459605.1_4776 or lcl_NC_055989.1_prot_XP_042465080.1_4893 or lcl_NC_055989.1_prot_XP_042465082.1_4894 or lcl_NC_055991.1_prot_XP_042472093.1_1199 or lcl_NC_055992.1_prot_XP_042380123.1_2195 or lcl_NC_055996.1_prot_XP_042400845.1_1004 or lcl_NC_056003.1_prot_XP_042436932.1_1475 or lcl_NC_056005.1_prot_XP_042444029.1_1555. KEGG R07765; MetaNetX MNXR150062.
- O2, oxygen + 2 H+, proton + 2 Reduced ferredoxin + [FA0706] 18:0-acp [Stearoyl-(acyl-carrier-protein)] -> 2 H2O, water + 2 Oxidized ferredoxin + [FA0706] 18:1(9Z)-acp [Oleoyl-(acyl-carrier-protein)] in the chloroplast. stearoyl-(acyl-carrier-protein) 9-desaturase (EC 1.14.19.2), encoded by LOC121967818 or LOC121969239 or LOC121973050 or LOC121974355 or LOC121980862 or LOC121984735 or LOC121990492 or LOC121997466 or LOC122007319 or LOC122053040 or lcl_NC_055990.1_prot_XP_042468387.1_761 or lcl_NC_055990.1_prot_XP_042470823.1_3730 or lcl_NC_055991.1_prot_XP_042374225.1_3995 or lcl_NC_055991.1_prot_XP_042473257.1_723 or lcl_NC_055991.1_prot_XP_042473258.1_724 or lcl_NC_055992.1_prot_XP_042375155.1_192 or lcl_NC_055992.1_prot_XP_042378209.1_3770 or lcl_NC_055992.1_prot_XP_042379616.1_5357 or lcl_NC_055992.1_prot_XP_042380562.1_191 or lcl_NC_055993.1_prot_XP_042381306.1_134 or lcl_NC_055993.1_prot_XP_042381307.1_136 or lcl_NC_055993.1_prot_XP_042384649.1_4005 or lcl_NC_055993.1_prot_XP_042385526.1_4967 or lcl_NC_055994.1_prot_XP_042389049.1_1710 or lcl_NC_055994.1_prot_XP_042389050.1_1711 or lcl_NC_055995.1_prot_XP_042393784.1_1834 or lcl_NC_055995.1_prot_XP_042393785.1_1835. PMID 17072561. KEGG R03370; MetaNetX MNXR148126.
- NADPH + H+, proton + [FA0706] 4:0-acp [Acetoacetyl-(acyl-carrier-protein)] -> NADP+ + [FA0706] 4:0;3OH-acp [(3R)-3-Hydroxybutanoyl-(acyl-carrier-protein)] in the chloroplast. 3-oxoacyl-(acyl-carrier-protein) reductase (EC 1.1.1.100), encoded by LOC122010406 or LOC122016976 or LOC122041929 or LOC122046451. KEGG R04533; MetaNetX MNXR152672.
- [FA0706] 4:0;3OH-acp [(3R)-3-Hydroxybutanoyl-(acyl-carrier-protein)] -> H2O, water + [FA0706] 4:1(2E)-acp [But-2-enoyl-(acyl-carrier-protein)] in the chloroplast. 3-hydroxyacyl-(acyl-carrier-protein) dehydratase (EC 4.2.1.59), encoded by LOC121971997 or LOC121977020 or LOC122055655 or lcl_NC_055991.1_prot_XP_042473125.1_582. PMID 19101548. KEGG R04428; MetaNetX MNXR152635.
- NADPH + H+, proton + [FA0706] 6:1;O-acp [3-Oxohexanoyl-(acyl-carrier-protein)] -> NADP+ + [FA0706] 6:0;O-acp [(R)-3-Hydroxyhexanoyl-(acyl-carrier-protein)] in the chloroplast. 3-oxoacyl-(acyl-carrier-protein) reductase (EC 1.1.1.100), encoded by LOC122010406 or LOC122016976 or LOC122041929 or LOC122046451. KEGG R04953; MetaNetX MNXR152675.
- [FA0706] 6:0;O-acp [(R)-3-Hydroxyhexanoyl-(acyl-carrier-protein)] -> H2O, water + [FA0706] 6:1(2E)-acp [trans-Hex-2-enoyl-(acyl-carrier-protein)] in the chloroplast. 3-hydroxyacyl-(acyl-carrier-protein) dehydratase (EC 4.2.1.59), encoded by LOC121971997 or LOC121977020 or LOC122055655 or lcl_NC_055991.1_prot_XP_042473125.1_582. PMID 19101548. KEGG R04954; MetaNetX MNXR152637.
- NADPH + H+, proton + [FA0706] 8:1;O-acp [3-Oxooctanoyl-(acyl-carrier-protein)] -> NADP+ + [FA0706] 8:1;O-acp [(3R)-3-Hydroxyoctanoyl-(acyl-carrier-protein)] in the chloroplast. 3-oxoacyl-(acyl-carrier-protein) reductase (EC 1.1.1.100), encoded by LOC122010406 or LOC122016976 or LOC122041929 or LOC122046451. KEGG R04536; MetaNetX MNXR152678.
- [FA0706] 8:1;O-acp [(3R)-3-Hydroxyoctanoyl-(acyl-carrier-protein)] -> H2O, water + [FA0706] 8:1(2E)-acp [trans-Oct-2-enoyl-(acyl-carrier-protein)] in the chloroplast. 3-hydroxyacyl-(acyl-carrier-protein) dehydratase (EC 4.2.1.59), encoded by LOC121971997 or LOC121977020 or LOC122055655 or lcl_NC_055991.1_prot_XP_042473125.1_582. PMID 19101548. KEGG R04537; MetaNetX MNXR152640.
- NADPH + H+, proton + [FA0706] 10:1;O-acp [3-Oxodecanoyl-(acyl-carrier-protein)] -> NADP+ + [FA0706] 10:0;O-acp [(R)-3-Hydroxydecanoyl-(acyl-carrier-protein)] in the chloroplast. 3-oxoacyl-(acyl-carrier-protein) reductase (EC 1.1.1.100), encoded by LOC122010406 or LOC122016976 or LOC122041929 or LOC122046451. KEGG R04534; MetaNetX MNXR152654.
- [FA0706] 10:0;O-acp [(R)-3-Hydroxydecanoyl-(acyl-carrier-protein)] -> H2O, water + [FA0706] 10:1(2E)-acp [10:1(2E)-acp [trans-Dec-2-enoyl-(acyl-carrier-protein)]] in the chloroplast. 3-hydroxyacyl-(acyl-carrier-protein) dehydratase (EC 4.2.1.59), encoded by LOC121971997 or LOC121977020 or LOC122055655 or lcl_NC_055991.1_prot_XP_042473125.1_582. PMID 19101548. KEGG R04535; MetaNetX MNXR152618.
- [FA0705] CoA 2:0 [Acetyl coenzyme A] + H+, proton + Malonyl-acyl-carrier-protein -> CoA + CO2, carbon dioxide + [FA0706] 4:0-acp [Acetoacetyl-(acyl-carrier-protein)] in the chloroplast. ketoacyl-(ACP) synthase III (EC 2.3.1.180), encoded by LOC121970446 or LOC121975522. PMID 20547590. KEGG R10707; MetaNetX MNXR189686.

Subsystem: fatty acid synthesis